GCA_040096145.1 (dienerlab/2026_strain_course): D-galactonate degradation
Organism: an organism or community that the file does not name
3 reactions and 5 genes.

1. D-Galactonate hydro-lyase, EC 4.2.1.140, 4.2.1.6
   D-Galactonate -> H2O + 2-Dehydro-3-deoxy-D-galactonate  (cytosol)
   Genes: JBBMFH010000008_1_114 or JBBMFH010000024_1_45

2. ATP:2-dehydro-3-deoxy-galactonokinase, EC 2.7.1.178, 2.7.1.58
   ATP + 2-Dehydro-3-deoxy-D-galactonate -> H+ + ADP + 2-Dehydro-3-deoxy-D-galactonate 6-phosphate  (cytosol)
   Genes: JBBMFH010000008_1_116

3. 2-dehydro-3-deoxy-D-galactonate-6-phosphate D-glyceraldehyde-3-phosphate-lyase (pyruvate-forming), EC 4.1.2.55, 4.1.2.14
   2-Dehydro-3-deoxy-D-galactonate 6-phosphate <-> Pyruvate + Glyceraldehyde3-phosphate  (cytosol)
   Genes: JBBMFH010000010_1_29 or JBBMFH010000013_1_64